Tetracycline biosynthesis in Nocardia niigatensis NBRC 100131
Subsystem of 1206733.4 (emmamglass/ProbioticsAndWomensHealth), a genome-scale metabolic model of Nocardia niigatensis NBRC 100131. It holds 6 reactions and 4 genes.
The model file names no subsystems; reactions are grouped by the subsystem or pathway that their identifiers have in BiGG, VMH, KEGG or MetaCyc, so a group may be only a fragment of its pathway.
Gene identifiers with a prefix, such as msa:Mycsm_04325, appear to be sequence matches in KEGG and can belong to other species.

1. S-adenosyl-L-methionine:pretetramid C-methyltransferase (rxn16051_c), EC 2.1.1.-, 2.1.1.M31
   1,3,10,11,12-pentahydroxytetracene-2-carboxamide + S-Adenosyl-L-methionine => S-Adenosyl-homocysteine + H+ + 6-Methylpretetramide  (cytosol)
   Genes: msa:Mycsm_04325

2. 6-methylpretetramide,NADPH:oxygen oxidoreductase (4-hydroxylating) (rxn14053_c), EC 1.14.-.-, 1.14.13.232
   6-Methylpretetramide + NADPH + O2 + H+ => 4-Hydroxy-6-methylpretetramide + H2O + NADP  (cytosol)
   Genes: nah:F5544_10715

3. 4-hydroxy-6-methylpretetramide,NADPH:oxygen oxidoreductase(12a-hydroxylating) (rxn14292_c), EC 1.14.-.-, 1.14.13.233
   NADPH + O2 + 4-Hydroxy-6-methylpretetramide => 4-Dedimethylamino-4-oxo-anhydrotetracycline + H2O + NADP  (cytosol)
   Genes: sgs:AVL59_46185

4. R09190 (rxn16052_c), EC 1.14.-.-
   2 NADPH + 2 O2 + H+ + 6-Methylpretetramide => 2 H2O + 2 NADP + 4-Dedimethylamino-4-oxo-anhydrotetracycline  (cytosol)
   Genes: sgs:AVL59_46185

5. R09192 (rxn16054_c)
   (1S,4aS,11R,12R,12aR)-3-carbamoyl-1-(dimethylazaniumyl)-4a,7,11,12-tetrahydroxy-11-methyl-4,5,6-trioxo-1,4,4a,5,6,11,12,12a-octahydrotetracen-2-olate + NADPH + H+ <=> Oxytetracycline + NADP  (cytosol)
   Genes: ag:AAZ78341

6. rxn03758 (rxn03758_c)
   12-Dehydrotetracycline + NADPH + H+ <=> Tetracycline + NADP  (cytosol)
   Genes: ag:AAZ78341